One subsystem of L_acidophilus_NCFM (cumbof/muODE), a genome-scale metabolic model of an organism or community that the file does not name: 3 reactions and 3 genes.

- H+ + Pyruvate + Glyceraldehyde3-phosphate → CO2 + 1-deoxy-D-xylulose5-phosphate in the cytosol. 1-Deoxy-D-xylulose-5-phosphate pyruvate-lyase (carboxylating) (EC 2.2.1.7), encoded by NC_006814_3_342.
- L-Cysteine + a [ThiI sulfur-carrier protein]-L-cysteine → L-Alanine + a ThiI persulfide in the cytosol. RXN-9787 (EC 2.8.1.7), encoded by NC_006814_3_1113 or NC_006814_3_753.
- 2 Reducedferredoxin + a ThiI persulfide + Adenylated-ThiS-Proteins → AMP + 2 Oxidizedferredoxin + a [ThiI sulfur-carrier protein]-L-cysteine + C-terminal Gly-NH-CH(2)-C(O)SH residue in the cytosol. RXN-9788 (EC 2.8.1.7), encoded by NC_006814_3_1113 or NC_006814_3_753.

Subsystem: thiazole component of thiamine diphosphate biosynthesis I